Oscillatoria-nigro-viridis (paromita98/RECONSTRUCTION-OF-GENOME-SCALE-METABOLIC-MODEL): 3-chlorotoluene degradation II
Organism: an organism or community that the file does not name
8 reactions and 5 genes.

reaction | equation | compartment | EC | gene rule | PMID
4-hydroxybenzaldehyde:NAD+ oxidoreductase | H2O + NAD + p-Hydroxybenzaldehyde <=> 2 H+ + NADH + 4-Hydroxybenzoate | cytosol | 1.2.1.28 | NC_019729_1_3263747_3262245 | -
Benzaldehyde:NAD+ oxidoreductase | H2O + NAD + Benzaldehyde <=> 2 H+ + NADH + Benzoate | cytosol | 1.2.1.29 | NC_019729_1_3263756_3262269 | -
Phenylethylalcohol:NAD+ oxidoreductase | NAD + 2-phenylethanol <=> H+ + NADH + alpha-Tolualdehyde | cytosol | 1.1.1.1 | NC_019729_1_6436876_6439458 | -
4-Hydroxyphenylethanol:NAD+ oxidoreductase | NAD + Tyrosol <=> H+ + NADH + 4-Hydroxyphenylacetaldehyde | cytosol | 1.1.1.1 | NC_019729_1_6436876_6439458 | -
p-Methylbenzaldehyde:NADP+ oxidoreductase | H2O + NADP + p-Tolualdehyde <=> 2 H+ + NADPH + Toluate | cytosol | 1.2.1.7 | NC_019729_1_153372_151996 or NC_019729_1_6496463_6495195 | -
rxn03934 | H2O + NADP + o-Tolualdehyde <=> 2 H+ + NADPH + o-Toluate | cytosol | 1.2.1.7 | NC_019729_1_153372_151996 or NC_019729_1_6496463_6495195 | -
rxn03935 | H2O + NADP + m-Tolualdehyde <=> 2 H+ + NADPH + m-toluate | cytosol | 1.2.1.7 | NC_019729_1_153372_151996 or NC_019729_1_6496463_6495195 | -
3-hydroxybenzaldehyde:NAD+ oxidoreductase | H2O + NAD + 3-Hydroxybenzaldehyde <=> 2 H+ + NADH + 3-Hydroxybenzoate | cytosol | 1.2.1.28 | NC_019729_1_3263747_3262245 | -